One subsystem of AGORA2 Escherichia coli P0298942 3, a genome-scale metabolic model of Escherichia coli P0298942 3, version 2.01: 7 reactions and 10 genes.

- Acetyl-CoA + L-glutamate → N-acetyl-L-glutamate(2-) + Coenzyme A + proton in the cytosol. N-acetylglutamate synthase (EC 2.3.1.1), encoded by 1125639.3.3053_1.peg. MetaNetX MNXR30582.
- N(2)-acetyl-L-ornithine + Water ⇌ Acetate + Ornithine in the cytosol. Acetylornithine deacetylase, reversible (EC 3.5.1.14, 3.5.1.16), encoded by 1125639.3.1492.peg or 1125639.3.1921_10.peg or 1125639.3.2887_14.peg or 1125639.3.3775_8.peg. MetaNetX MNXR30607.
- Carbamoyl phosphate + Ornithine ⇌ L-citrulline + proton + hydrogenphosphate in the cytosol. ornithine carbamoyltransferase (EC 2.1.3.3), encoded by 1125639.3.4819_21.peg. MetaNetX MNXR51003.
- proton + Ornithine → Carbon dioxide + Putrescine in the cytosol. Ornithine Decarboxylase (EC 4.1.1.17), encoded by ECP02989423_RS16030 or ECP02989423_RS03765. Rhea 22967; KEGG R00670; MetaNetX MNXR102209.
- S-Adenosylmethioninamine + Putrescine → 5-Methylthioadenosine + proton + Spermidine in the cytosol. Spermidine Synthase (EC 2.5.1.16), encoded by ECP02989423_RS00555. KEGG R01920; MetaNetX MNXR95860.
- 2-acetamido-5-oxopentanoate + Nicotinamide adenine dinucleotide phosphate + hydrogenphosphate ⇌ N-acetyl-L-gamma-glutamyl phosphate(3-) + proton + Nicotinamide adenine dinucleotide phosphate - reduced in the cytosol. N-acetyl-g-glutamyl-phosphate reductase (EC 1.2.1.38), encoded by 1125639.3.4486.peg. MetaNetX MNXR571.
- L-Glutamate 5-semialdehyde → 1-Pyrroline-5-carboxylate + Water + proton in the cytosol. L-Glutamate 5-Semialdehyde Dehydratase (Spontaneous), no gene assigned. Rhea 28237; KEGG R03314; MetaNetX MNXR99897.

Subsystem: Urea cycle